A KEGG organism pathway
Organism: Mesorhizobium japonicum MAFF 303099 (Prokaryotes > Bacteria > Alphaproteobacteria > Mesorhizobium) (part 9 of 9)
The steps and any description are KEGG's general ones. This genome's genes are matched to them by orthology.

## Further reactions
- Imidazole-4-acetaldehyde <=> Imidazole-4-acetate. Imidazole-4-acetaldehyde + NAD+ + H2O <=> Imidazole-4-acetate + NADH + H+ (R04065, EC 1.2.1.3). Catalysed by aldehyde dehydrogenase (NAD+): mll2219, mll2319, mll4783, mll7045, mlr6969.
- N-Methylhistamine <=> Methylimidazole acetaldehyde. N-Methylhistamine + H2O + Oxygen <=> Methylimidazole acetaldehyde + Ammonia + Hydrogen peroxide (R04674, EC 1.4.3.4). Catalysed by monoamine oxidase: mll3668.
- Mannitol <=> D-Mannitol 1-phosphate. D-Mannitol 1-phosphate + H2O <=> Mannitol + Orthophosphate (R02167, EC 3.1.3.22). Catalysed by mannitol-1-/sugar-/sorbitol-6-phosphatase: mlr4094.
- Nicotinamide-beta-riboside <=> Nicotinamide. Nicotinamide-beta-riboside + Orthophosphate <=> Nicotinamide + alpha-D-Ribose 1-phosphate (R02294, EC 2.4.2.1). Catalysed by purine-nucleoside phosphorylase: mlr3159; purine-nucleoside phosphorylase: mll0765.
- Nicotinamide-beta-riboside <=> Nicotinamide D-ribonucleotide. Nicotinamide D-ribonucleotide + H2O <=> Nicotinamide-beta-riboside + Orthophosphate (R02323, EC 3.1.3.5). Catalysed by 5'/3'-nucleotidase: survival protein; 5'-nucleotidase / UDP-sugar diphosphatase: mlr3017.
- Nicotinamide D-ribonucleotide <=> NAD+. NAD+ + H2O <=> AMP + Nicotinamide D-ribonucleotide (R00103, EC 3.6.1.22, 3.6.1.9). Catalysed by NAD+ diphosphatase: mll5500; nucleoside triphosphate diphosphatase: mll0404.
- Nicotinamide D-ribonucleotide <=> NAD+. ATP + Nicotinamide D-ribonucleotide <=> Diphosphate + NAD+ (R00137, EC 2.7.7.18). Catalysed by nicotinate-nucleotide adenylyltransferase: mll4008.
- Nicotinamide D-ribonucleotide <=> Nicotinate D-ribonucleotide. Nicotinamide D-ribonucleotide + H2O <=> Nicotinate D-ribonucleotide + Ammonia (R02322, EC 3.5.1.42). Catalysed by nicotinamide-nucleotide amidase: mll0394.
- L-Rhamnose <=> L-Rhamnulose (R02437, EC 5.3.1.14). Catalysed by L-rhamnose isomerase / sugar isomerase: mlr5709.
- 2-Dehydro-3-deoxy-L-rhamnonate <=> 2,4-Diketo-3-deoxy-L-fuconate. 2-Dehydro-3-deoxy-L-rhamnonate + NAD+ <=> 2,4-Diketo-3-deoxy-L-fuconate + NADH + H+ (R11339, EC 1.1.1.401). Catalysed by 2-dehydro-3-deoxy-L-rhamnonate dehydrogenase (NAD+): mll5243, mlr7680.
- 2,4-Diketo-3-deoxy-L-fuconate <=> (S)-Lactate. 2,4-Diketo-3-deoxy-L-fuconate + H2O <=> (S)-Lactate + Pyruvate (R10691, EC 3.7.1.26). Catalysed by 2,4-didehydro-3-deoxy-L-rhamnonate hydrolase: mll4780.
- Deoxycytidine <=> Deoxyuridine. Deoxycytidine + H2O <=> Deoxyuridine + Ammonia (R02485, EC 3.5.4.5). Catalysed by cytidine deaminase: mlr3158.
- Deoxyuridine <=> dUMP. ATP + Deoxyuridine <=> ADP + dUMP (R02099, EC 2.7.1.21). Catalysed by thymidine kinase: mlr2747.
- Deoxyuridine <=> dUMP. dUMP + H2O <=> Deoxyuridine + Orthophosphate (R02102, EC 3.1.3.5, 3.1.3.89). Catalysed by 5'/3'-nucleotidase: survival protein; 5'-nucleotidase: mll7788; 5'-nucleotidase / UDP-sugar diphosphatase: mlr3017.
- Deoxyuridine <=> Uracil. Deoxyuridine + Orthophosphate <=> Uracil + 2-Deoxy-D-ribose 1-phosphate (R02484, EC 2.4.2.4, 2.4.2.1). Catalysed by thymidine phosphorylase: mlr3160; purine-nucleoside phosphorylase: mlr3159; purine-nucleoside phosphorylase: mll0765.
- (R)-Lactaldehyde <=> Methylglyoxal. (R)-Lactaldehyde + NAD+ <=> Methylglyoxal + NADH + H+ (R02527, EC 1.1.1.79). Catalysed by glyoxylate/hydroxypyruvate reductase: mll5489, mll7048.
- (R)-S-Lactoylglutathione <=> Methylglyoxal. (R)-S-Lactoylglutathione <=> Glutathione + Methylglyoxal (R02530, EC 4.4.1.5). Catalysed by lactoylglutathione lyase: mll0167.
- beta-D-Fructose 6-phosphate <=> alpha-D-Glucose 6-phosphate. alpha-D-Glucose 6-phosphate <=> beta-D-Fructose 6-phosphate (R02740, EC 5.3.1.9). Catalysed by glucose-6-phosphate isomerase: mlr5411.
- 2-Deoxy-D-ribose 1-phosphate <=> 2-Deoxy-D-ribose 5-phosphate (R02749, EC 5.4.2.7). Catalysed by phosphopentomutase: mll5587.
- 2-Deoxy-D-ribose 5-phosphate <=> D-Glyceraldehyde 3-phosphate. 2-Deoxy-D-ribose 5-phosphate <=> D-Glyceraldehyde 3-phosphate + Acetaldehyde (R01066, EC 4.1.2.4). Catalysed by deoxyribose-phosphate aldolase: mll4784.
- 2-Deoxy-D-ribose 5-phosphate <=> Deoxyribose. 2-Deoxy-D-ribose 5-phosphate + ADP <=> Deoxyribose + ATP (R02750, EC 2.7.1.15). Catalysed by ribokinase: mll7662, mlr3185, mlr8492.
- 3-Oxoacyl-[acyl-carrier protein] <=> (3R)-3-Hydroxyacyl-[acyl-carrier protein]. (3R)-3-Hydroxyacyl-[acyl-carrier protein] + NADP+ <=> 3-Oxoacyl-[acyl-carrier protein] + NADPH + H+ (R02767, EC 1.1.1.100). Catalysed by 3-oxoacyl-[acyl-carrier protein] reductase: mll0534, mll1981, mll6717, mll8564, mlr0808, mlr1583, 3-ketoacyl-CoA reductase, mlr3013, mlr6518, mlr7850.
- (3R)-3-Hydroxyacyl-[acyl-carrier protein] <=> trans-2,3-Dehydroacyl-[acyl-carrier protein]. (3R)-3-Hydroxyacyl-[acyl-carrier protein] <=> trans-2,3-Dehydroacyl-[acyl-carrier protein] + H2O (R10208, EC 4.2.1.59). Catalysed by 3-hydroxyacyl-[acyl-carrier protein] dehydratase / trans-2-decenoyl-[acyl-carrier protein] isomerase: mll5569; 3-hydroxyacyl-[acyl-carrier-protein] dehydratase: mll0634.
- UDP-N-acetylmuramoyl-L-alanine <=> UDP-N-acetylmuramoyl-L-alanyl-D-glutamate. ATP + UDP-N-acetylmuramoyl-L-alanine + D-Glutamate <=> ADP + Orthophosphate + UDP-N-acetylmuramoyl-L-alanyl-D-glutamate (R02783, EC 6.3.2.9). Catalysed by UDP-N-acetylmuramoylalanine--D-glutamate ligase: mll1557.
- UDP-N-acetylmuramoyl-L-alanyl-gamma-D-glutamyl-L-lysine <=> UDPMurNAc(oyl-L-Ala-D-gamma-Glu-L-Lys-D-Ala-D-Ala). ATP + UDP-N-acetylmuramoyl-L-alanyl-gamma-D-glutamyl-L-lysine + D-Alanyl-D-alanine <=> ADP + Orthophosphate + UDPMurNAc(oyl-L-Ala-D-gamma-Glu-L-Lys-D-Ala-D-Ala) (R04573, EC 6.3.2.10). Catalysed by UDP-N-acetylmuramoyl-tripeptide--D-alanyl-D-alanine ligase: mll1559.
- UDPMurNAc(oyl-L-Ala-D-gamma-Glu-L-Lys-D-Ala-D-Ala) <=> MurAc(oyl-L-Ala-D-gamma-Glu-L-Lys-D-Ala-D-Ala)-diphospho-undecaprenol. UDPMurNAc(oyl-L-Ala-D-gamma-Glu-L-Lys-D-Ala-D-Ala) + di-trans,poly-cis-Undecaprenyl phosphate <=> UMP + MurAc(oyl-L-Ala-D-gamma-Glu-L-Lys-D-Ala-D-Ala)-diphospho-undecaprenol (R05629, EC 2.7.8.13). Catalysed by phospho-N-acetylmuramoyl-pentapeptide-transferase: mll1558.
- MurAc(oyl-L-Ala-D-gamma-Glu-L-Lys-D-Ala-D-Ala)-diphospho-undecaprenol <=> Undecaprenyl-diphospho-N-acetylmuramoyl-(N-acetylglucosamine)-L-alanyl-gamma-D-glutamyl-L-lysyl-D-alanyl-D-alanine. MurAc(oyl-L-Ala-D-gamma-Glu-L-Lys-D-Ala-D-Ala)-diphospho-undecaprenol + UDP-N-acetyl-alpha-D-glucosamine <=> Undecaprenyl-diphospho-N-acetylmuramoyl-(N-acetylglucosamine)-L-alanyl-gamma-D-glutamyl-L-lysyl-D-alanyl-D-alanine + UDP (R05662, EC 2.4.1.227). Catalysed by UDP-N-acetylglucosamine--N-acetylmuramyl-(pentapeptide) pyrophosphoryl-undecaprenol N-acetylglucosamine transferase: UDP-N-acetylglucosamine.
- XTP <=> Xanthosine 5'-phosphate. XTP + H2O <=> Xanthosine 5'-phosphate + Diphosphate (R02720, EC 3.6.1.66). Catalysed by XTP/dITP diphosphohydrolase: mlr4626.
- 5-Hydroxyindoleacetaldehyde <=> Serotonin. Serotonin + H2O + Oxygen <=> 5-Hydroxyindoleacetaldehyde + Ammonia + Hydrogen peroxide (R02908, EC 1.4.3.4). Catalysed by monoamine oxidase: mll3668.
- D-Sorbitol <=> L-Sorbose. D-Sorbitol + FAD <=> FADH2 + L-Sorbose (R02925, EC 1.1.99.21). Catalysed by D-sorbitol/glycerol dehydrogenase (acceptor) large subunit: mll4921.
- Pantetheine <=> Pantetheine 4'-phosphate. ATP + Pantetheine <=> ADP + Pantetheine 4'-phosphate (R02971, EC 2.7.1.33). Catalysed by type I pantothenate kinase: pantothenate kinase.
- UDP-N-acetylmuramoyl-L-alanine <=> UDP-N-acetylmuramate. ATP + UDP-N-acetylmuramate + L-Alanine <=> ADP + Orthophosphate + UDP-N-acetylmuramoyl-L-alanine (R03193, EC 6.3.2.8). Catalysed by UDP-N-acetylmuramate--alanine ligase: mll1553.
- 4-Trimethylammoniobutanal <=> 4-Trimethylammoniobutanoate. 4-Trimethylammoniobutanal + NAD+ + H2O <=> 4-Trimethylammoniobutanoate + NADH + H+ (R03283, EC 1.2.1.3). Catalysed by aldehyde dehydrogenase (NAD+): mll2219, mll2319, mll4783, mll7045, mlr6969.
- 2-Carboxy-2,5-dihydro-5-oxofuran-2-acetate <=> 3-Carboxy-cis,cis-muconate (R03307, EC 5.5.1.2). Catalysed by 3-carboxy-cis,cis-muconate cycloisomerase: mlr7211.
- 3-Carboxy-cis,cis-muconate <=> 3,4-Dihydroxybenzoate. 3,4-Dihydroxybenzoate + Oxygen <=> 3-Carboxy-cis,cis-muconate (R01631, EC 1.13.11.3). Catalysed by protocatechuate 3,4-dioxygenase, alpha subunit: mlr7210; protocatechuate 3,4-dioxygenase, beta subunit: mlr7208.
- (R)-3-(4-Hydroxyphenyl)lactate <=> 3-(4-Hydroxyphenyl)pyruvate. (R)-3-(4-Hydroxyphenyl)lactate + NAD+ <=> 3-(4-Hydroxyphenyl)pyruvate + NADH + H+ (R03337, EC 1.1.1.237). Catalysed by hydroxycarboxylate dehydrogenase B: mlr9117.
- (R)-3-(4-Hydroxyphenyl)lactate <=> 3-(4-Hydroxyphenyl)pyruvate. (R)-3-(4-Hydroxyphenyl)lactate + NADP+ <=> 3-(4-Hydroxyphenyl)pyruvate + NADPH + H+ (R03339, EC 1.1.1.237). Catalysed by hydroxycarboxylate dehydrogenase B: mlr9117.
- 2-Carboxy-2,5-dihydro-5-oxofuran-2-acetate <=> 2-Oxo-2,3-dihydrofuran-5-acetate. 2-Carboxy-2,5-dihydro-5-oxofuran-2-acetate <=> 2-Oxo-2,3-dihydrofuran-5-acetate + CO2 (R03470, EC 4.1.1.44). Catalysed by 4-carboxymuconolactone decarboxylase: mlr7207.
- 2',3'-Cyclic AMP <=> 3'-AMP. 2',3'-Cyclic AMP + H2O <=> 3'-AMP (R03537, EC 3.1.4.16). Catalysed by 2',3'-cyclic-nucleotide 2'-phosphodiesterase / 3'-nucleotidase: mlr0366; 2',3'-cyclic-nucleotide 2'-phosphodiesterase: mll3953.
- 3'-AMP <=> Adenosine. 3'-AMP + H2O <=> Adenosine + Orthophosphate (R01562, EC 3.1.3.6). Catalysed by 2',3'-cyclic-nucleotide 2'-phosphodiesterase / 3'-nucleotidase: mlr0366; 5'/3'-nucleotidase: survival protein.
- 2',3'-Cyclic UMP <=> 3'-UMP. 2',3'-Cyclic UMP + H2O <=> 3'-UMP (R03538, EC 3.1.4.16). Catalysed by 2',3'-cyclic-nucleotide 2'-phosphodiesterase / 3'-nucleotidase: mlr0366; 2',3'-cyclic-nucleotide 2'-phosphodiesterase: mll3953.
- 3'-UMP <=> Uridine. 3'-UMP + H2O <=> Uridine + Orthophosphate (R01877, EC 3.1.3.6). Catalysed by 2',3'-cyclic-nucleotide 2'-phosphodiesterase / 3'-nucleotidase: mlr0366; 5'/3'-nucleotidase: survival protein.
- Carbamate <=> Carbamoyl phosphate. ATP + Carbamate <=> ADP + Carbamoyl phosphate (R01395, EC 6.3.5.5). Catalysed by carbamoyl-phosphate synthase large subunit: mlr2517; carbamoyl-phosphate synthase small subunit: mlr2489.
- D-Allose 6-phosphate <=> D-Allulose 6-phosphate (R09030, EC 5.3.1.6). Catalysed by ribose 5-phosphate isomerase B: msr7277.
- L-Selenocysteine <=> L-Alanine + Hydrogen selenide. L-Selenocysteine + Reduced acceptor <=> Hydrogen selenide + L-Alanine + Acceptor (R03599, EC 4.4.1.16). Catalysed by cysteine desulfurase / selenocysteine lyase: mlr0021.
- Aminoacetone <=> Methylglyoxal. Aminoacetone + H2O + Oxygen <=> Methylglyoxal + Ammonia + Hydrogen peroxide (R02529, EC 1.4.3.21, 1.4.3.4). Catalysed by monoamine oxidase: mll3668; primary-amine oxidase: mll6250.
- Phylloquinone <=> Phylloquinol. Phylloquinone + NADH + H+ <=> Phylloquinol + NAD+ (R03816, EC 1.6.5.2). Catalysed by NAD(P)H dehydrogenase (quinone): mll7814; NAD(P)H dehydrogenase (quinone): mlr1414.
- Glutaminyl-tRNA <=> L-Glutamyl-tRNA(Gln). Glutaminyl-tRNA + L-Glutamate + Orthophosphate + ADP <=> L-Glutamyl-tRNA(Gln) + L-Glutamine + ATP + H2O (R03905, EC 6.3.5.7). Catalysed by aspartyl-tRNA(Asn)/glutamyl-tRNA(Gln) amidotransferase subunit A: mll0675, mll3370, mlr6081, mlr9017; aspartyl-tRNA(Asn)/glutamyl-tRNA(Gln) amidotransferase subunit B: mlr0190; aspartyl-tRNA(Asn)/glutamyl-tRNA(Gln) amidotransferase subunit C: msl0677.
- 2',3'-Cyclic CMP <=> 3'-CMP. 2',3'-Cyclic CMP + H2O <=> 3'-CMP (R03929, EC 3.1.4.16). Catalysed by 2',3'-cyclic-nucleotide 2'-phosphodiesterase / 3'-nucleotidase: mlr0366; 2',3'-cyclic-nucleotide 2'-phosphodiesterase: mll3953.
- 3'-CMP <=> Cytidine. 3'-CMP + H2O <=> Cytidine + Orthophosphate (R02370, EC 3.1.3.6). Catalysed by 2',3'-cyclic-nucleotide 2'-phosphodiesterase / 3'-nucleotidase: mlr0366; 5'/3'-nucleotidase: survival protein.
- 2-Hydroxyglutarate <=> 2-Hydroxyglutaryl-CoA. Acetyl-CoA + 2-Hydroxyglutarate <=> Acetate + 2-Hydroxyglutaryl-CoA (R04000, EC 2.8.3.12). Catalysed by glutaconate CoA-transferase, subunit A: mll4183; glutaconate CoA-transferase, subunit B: mll4181.
- 3-Hydroxyisovaleryl-CoA <=> 3-Methylcrotonyl-CoA. 3-Hydroxyisovaleryl-CoA <=> 3-Methylcrotonyl-CoA + H2O (R04137, EC 4.2.1.17). Catalysed by enoyl-CoA hydratase: mll5584; 3-hydroxyacyl-CoA dehydrogenase / enoyl-CoA hydratase / 3-hydroxybutyryl-CoA epimerase: mlr5629.
- alpha-D-Galactosyl-(1->4)-beta-D-galactosyl-(1->4)-beta-D-glucosyl-(1<->1)-ceramide <=> Lactosylceramide. alpha-D-Galactosyl-(1->4)-beta-D-galactosyl-(1->4)-beta-D-glucosyl-(1<->1)-ceramide + H2O <=> D-Galactose + Lactosylceramide (R03618, EC 3.2.1.22). Catalysed by alpha-galactosidase: mlr6443, mlr6450.
- (2S,3S)-3-Hydroxy-2-methylbutanoyl-CoA <=> 2-Methylacetoacetyl-CoA. (2S,3S)-3-Hydroxy-2-methylbutanoyl-CoA + NAD+ <=> 2-Methylacetoacetyl-CoA + NADH + H+ (R04203, EC 1.1.1.35). Catalysed by 3-hydroxyacyl-CoA dehydrogenase / enoyl-CoA hydratase / 3-hydroxybutyryl-CoA epimerase: mlr5629.
- (2S,3S)-3-Hydroxy-2-methylbutanoyl-CoA <=> 2-Methylbut-2-enoyl-CoA. (2S,3S)-3-Hydroxy-2-methylbutanoyl-CoA <=> 2-Methylbut-2-enoyl-CoA + H2O (R04204, EC 4.2.1.17). Catalysed by enoyl-CoA hydratase: mll5584; 3-hydroxyacyl-CoA dehydrogenase / enoyl-CoA hydratase / 3-hydroxybutyryl-CoA epimerase: mlr5629.
- 2-Methylbut-2-enoyl-CoA <=> (S)-2-Methylbutanoyl-CoA. (S)-2-Methylbutanoyl-CoA + Acceptor <=> 2-Methylbut-2-enoyl-CoA + Reduced acceptor (R03172, EC 1.3.8.7). Catalysed by acyl-CoA dehydrogenase: mll3094, mlr5042.
- trans-3-Hydroxy-L-proline <=> 1-Pyrroline-2-carboxylate. trans-3-Hydroxy-L-proline <=> 1-Pyrroline-2-carboxylate + H2O (R04374, EC 4.2.1.77). Catalysed by trans-L-3-hydroxyproline dehydratase: mlr6810.
- Phenylpropanoate <=> cis-3-(Carboxy-ethyl)-3,5-cyclo-hexadiene-1,2-diol. Phenylpropanoate + Oxygen + NADH + H+ <=> cis-3-(Carboxy-ethyl)-3,5-cyclo-hexadiene-1,2-diol + NAD+ (R06782, EC 1.14.12.19). Catalysed by 3-phenylpropionate/trans-cinnamate dioxygenase ferredoxin reductase component: mll5522, putative ferredoxin reductase; 3-phenylpropionate/trans-cinnamate dioxygenase ferredoxin component: mll1732, putative Rieske-like ferredoxin.
- 5-Hydroxyindoleacetaldehyde <=> 5-Hydroxyindoleacetate. 5-Hydroxyindoleacetaldehyde + NAD+ + H2O <=> 5-Hydroxyindoleacetate + H+ + NADH (R04903, EC 1.2.1.3). Catalysed by aldehyde dehydrogenase (NAD+): mll2219, mll2319, mll4783, mll7045, mlr6969.
- 5-Hydroxykynurenamine <=> 4,6-Dihydroxyquinoline. 5-Hydroxykynurenamine + H2O + Oxygen <=> 4,6-Dihydroxyquinoline + Ammonia + Hydrogen peroxide + H2O (R04908, EC 1.4.3.4). Catalysed by monoamine oxidase: mll3668.
- 5-Hydroxykynurenamine <=> 5-Hydroxykynurenine. 5-Hydroxykynurenamine + CO2 <=> 5-Hydroxykynurenine (R04909, EC 4.1.1.28). Catalysed by aromatic-L-amino-acid/L-tryptophan decarboxylase: mll0712, mlr4653.
- Se-Methyl-L-selenocysteine <=> Methaneselenol. Se-Methyl-L-selenocysteine + H2O <=> Pyruvate + Ammonia + Methaneselenol (R09366, EC 4.4.1.1). Catalysed by cystathionine gamma-lyase: mll4503, mlr1566.
- L-Selenocystathionine <=> Selenohomocysteine. L-Selenocystathionine + H2O <=> Selenohomocysteine + Ammonia + Pyruvate (R04941, EC 4.4.1.13). Catalysed by cysteine-S-conjugate beta-lyase: mll8145, mll9139.
- Selenohomocysteine <=> L-Selenomethionine. Selenohomocysteine + 5-Methyltetrahydropteroyltri-L-glutamate <=> L-Selenomethionine + Tetrahydropteroyltri-L-glutamate (R09365, EC 2.1.1.13, 2.1.1.14). Catalysed by 5-methyltetrahydrofolate--homocysteine methyltransferase: mlr1220, mlr1243; 5-methyltetrahydropteroyltriglutamate--homocysteine methyltransferase: mll6123.
- L-Selenomethionine <=> Methaneselenol. L-Selenomethionine + H2O <=> Methaneselenol + Ammonia + 2-Oxobutanoate (R04770, EC 4.4.1.1, 4.4.1.11). Catalysed by cystathionine gamma-lyase: mll4503, mlr1566; methionine-gamma-lyase: mll1618.
- L-Selenomethionine <=> Selenomethionyl-tRNA(Met). ATP + L-Selenomethionine + tRNA(Met) <=> AMP + Diphosphate + Selenomethionyl-tRNA(Met) (R04773, EC 6.1.1.10). Catalysed by methionyl-tRNA synthetase: mll0419, mlr5926.
- 2',3'-Cyclic GMP <=> Guanosine 3'-phosphate. 2',3'-Cyclic GMP + H2O <=> Guanosine 3'-phosphate (R05135, EC 3.1.4.16). Catalysed by 2',3'-cyclic-nucleotide 2'-phosphodiesterase / 3'-nucleotidase: mlr0366; 2',3'-cyclic-nucleotide 2'-phosphodiesterase: mll3953.
- Guanosine 3'-phosphate <=> Guanosine. Guanosine 3'-phosphate + H2O <=> Guanosine + Orthophosphate (R02148, EC 3.1.3.6). Catalysed by 2',3'-cyclic-nucleotide 2'-phosphodiesterase / 3'-nucleotidase: mlr0366; 5'/3'-nucleotidase: survival protein.
- trans-3-Chloroacrylic acid <=> trans-3-Chloroallyl aldehyde. trans-3-Chloroallyl aldehyde + H2O <=> trans-3-Chloroacrylic acid + 2 H+ (R05237, EC 1.2.1.3). Catalysed by aldehyde dehydrogenase (NAD+): mll2219, mll2319, mll4783, mll7045, mlr6969.
- trans-3-Chloroallyl aldehyde <=> trans-3-Chloro-2-propene-1-ol. trans-3-Chloro-2-propene-1-ol + NAD+ <=> trans-3-Chloroallyl aldehyde + NADH + H+ (R05233, EC 1.1.1.1). Catalysed by alcohol dehydrogenase: mlr1136, mlr1178; S-(hydroxymethyl)glutathione dehydrogenase / alcohol dehydrogenase: mlr0872.
- trans-3-Chloro-2-propene-1-ol <=> trans-1,3-Dichloropropene. trans-1,3-Dichloropropene + H2O <=> trans-3-Chloro-2-propene-1-ol + Hydrochloric acid (R05367, EC 3.8.1.5). Catalysed by haloalkane dehalogenase: mlr5354.
- cis-3-Chloroacrylic acid <=> cis-3-Chloroallyl aldehyde. cis-3-Chloroallyl aldehyde + H2O <=> cis-3-Chloroacrylic acid + 2 H+ (R05238, EC 1.2.1.3). Catalysed by aldehyde dehydrogenase (NAD+): mll2219, mll2319, mll4783, mll7045, mlr6969.
- cis-3-Chloroallyl aldehyde <=> cis-3-Chloro-2-propene-1-ol. cis-3-Chloro-2-propene-1-ol + NAD+ <=> cis-3-Chloroallyl aldehyde + NADH + H+ (R05234, EC 1.1.1.1). Catalysed by alcohol dehydrogenase: mlr1136, mlr1178; S-(hydroxymethyl)glutathione dehydrogenase / alcohol dehydrogenase: mlr0872.
- cis-3-Chloro-2-propene-1-ol <=> cis-1,3-Dichloropropene. cis-1,3-Dichloropropene + H2O <=> cis-3-Chloro-2-propene-1-ol + Hydrochloric acid (R05368, EC 3.8.1.5). Catalysed by haloalkane dehalogenase: mlr5354.
- Chloroacetic acid <=> Chloroacetaldehyde. Chloroacetaldehyde + NAD+ + H2O <=> Chloroacetic acid + NADH + H+ (R05286, EC 1.2.1.3). Catalysed by aldehyde dehydrogenase (NAD+): mll2219, mll2319, mll4783, mll7045, mlr6969.
- 2-Chloroethanol <=> 1,2-Dichloroethane. 1,2-Dichloroethane + H2O <=> 2-Chloroethanol + Hydrochloric acid (R05284, EC 3.8.1.5). Catalysed by haloalkane dehalogenase: mlr5354.
- Chloroacetic acid <=> Glycolate. Chloroacetic acid + H2O <=> Glycolate + Hydrochloric acid (R05287, EC 3.8.1.2, 3.8.1.3). Catalysed by 2-haloacid dehalogenase: mll7634, mlr7041; haloacetate dehalogenase: mlr1789, mlr9622.
- 4-Chlorocatechol <=> 5-Chloro-2-hydroxymuconic semialdehyde. 4-Chlorocatechol + Oxygen <=> 5-Chloro-2-hydroxymuconic semialdehyde (R05406, EC 1.13.11.2). Catalysed by catechol 2,3-dioxygenase: mlr0078.
- Biuret <=> Urea-1-carboxylate. Biuret + H2O <=> Urea-1-carboxylate + Ammonia (R05563, EC 3.5.1.84). Catalysed by biuret amidohydrolase: mlr4169, mlr7064.
- Cobalt-precorrin 3 <=> Cobalt-precorrin 4. Cobalt-precorrin 3 + S-Adenosyl-L-methionine <=> Cobalt-precorrin 4 + S-Adenosyl-L-homocysteine (R05809, EC 2.1.1.131). Catalysed by precorrin-3B C17-methyltransferase / cobalt-factor III methyltransferase: mlr1381.
- D-Sorbitol <=> Sorbitol 6-phosphate. Protein N(pi)-phospho-L-histidine + D-Sorbitol <=> Protein histidine + Sorbitol 6-phosphate (R05820, EC 2.7.1.198). Catalysed by glucitol/sorbitol PTS system EIIA component: mll3610; glucitol/sorbitol PTS system EIIB component: mll3613; glucitol/sorbitol PTS system EIIC component: mll3614.
- L-Allothreonine <=> Glycine. L-Allothreonine <=> Glycine + Acetaldehyde (R06171, EC 4.1.2.48). Catalysed by threonine aldolase: mlr3032, mlr6130.
- (R,R)-Tartaric acid <=> 2-Hydroxy-3-oxosuccinate. (R,R)-Tartaric acid + NAD+ <=> 2-Hydroxy-3-oxosuccinate + NADH + H+ (R06180, EC 1.1.1.93). Catalysed by tartrate dehydrogenase/decarboxylase / D-malate dehydrogenase: mll7044.
- 1D-chiro-Inositol <=> 1-Keto-D-chiro-inositol. 1D-chiro-Inositol + NAD+ <=> 1-Keto-D-chiro-inositol + NADH + H+ (R09951, EC 1.1.1.369). Catalysed by myo-inositol 2-dehydrogenase / D-chiro-inositol 1-dehydrogenase: mll1000, myo-inositol dehydrogenase.
- 1-Keto-D-chiro-inositol <=> 2,4,6/3,5-Pentahydroxycyclohexanone (R09952, EC 5.3.99.11). Catalysed by 2-keto-myo-inositol isomerase: mlr6178.
- 2-Dehydro-3-deoxy-L-fuconate <=> 2,4-Diketo-3-deoxy-L-fuconate. 2-Dehydro-3-deoxy-L-fuconate + NAD+ <=> 2,4-Diketo-3-deoxy-L-fuconate + NADH + H+ (R10690, EC 1.1.1.434). Catalysed by 2-dehydro-3-deoxy-L-fuconate 4-dehydrogenase: mll4781.
- 2-Aminoethylphosphonate <=> (2-Amino-1-hydroxyethyl)phosphonate. 2-Aminoethylphosphonate + 2-Oxoglutarate + Oxygen <=> (2-Amino-1-hydroxyethyl)phosphonate + Succinate + CO2 (R10724, EC 1.14.11.46). Catalysed by 2-aminoethylphosphonate dioxygenase: mlr5924.
- (S)-2-Aminobutanoate <=> 2-Oxobutanoate. (S)-2-Aminobutanoate + 2-Oxoglutarate <=> 2-Oxobutanoate + L-Glutamate (R10991, EC 2.6.1.42). Catalysed by branched-chain amino acid aminotransferase: mll2664, mlr7635.
- (S)-2-Aminobutanoate <=> gamma-L-Glutamyl-L-2-aminobutyrate. ATP + L-Glutamate + (S)-2-Aminobutanoate <=> ADP + Orthophosphate + gamma-L-Glutamyl-L-2-aminobutyrate (R10993, EC 6.3.2.2). Catalysed by glutamate---cysteine ligase: mll6902.
- gamma-L-Glutamyl-L-2-aminobutyrate <=> Ophthalmate. ATP + gamma-L-Glutamyl-L-2-aminobutyrate + Glycine <=> ADP + Orthophosphate + Ophthalmate (R10994, EC 6.3.2.3). Catalysed by glutathione synthase: mll4735.
- H. pylori KDO2-lipid IVA <=> Stearoyl-KDO2-lipid IVA. Octadecanoyl-[acyl-carrier protein] + H. pylori KDO2-lipid IVA <=> Stearoyl-KDO2-lipid IVA + Acyl-carrier protein (R12193, EC 2.3.1.-). Catalysed by Kdo2-lipid IVA lauroyltransferase/acyltransferase: mlr1179.
- Acyl-[acyl-carrier protein] <=> Acyl phosphate. Acyl-[acyl-carrier protein] + Orthophosphate <=> Acyl phosphate + Acyl-carrier protein (R12240, EC 2.3.1.274). Catalysed by phosphate acyltransferase: mlr8423.
- Triuret <=> 1-Carboxybiuret. Triuret + H2O <=> 1-Carboxybiuret + Ammonia (R13636, EC 3.5.2.-). Catalysed by triuret hydrolase: mlr7067.
- Acyl-[acyl-carrier protein] + Malonyl-[acyl-carrier protein] <=> 3-Oxoacyl-[acyl-carrier protein] + CO2 + Acyl-carrier protein (R02768, EC 2.3.1.179, 2.3.1.41). Catalysed by 3-oxoacyl-[acyl-carrier-protein] synthase I: mll5566, mlr2352; 3-oxoacyl-[acyl-carrier-protein] synthase II: mlr1176, mlr1177, mlr2832, mlr7852.
- 1,3,4,6-Tetrachloro-1,4-cyclohexadiene + H2O <=> 2,4,5-Trichloro-2,5-cyclohexadiene-1-ol + Hydrochloric acid (R05369, EC 3.8.1.5). Catalysed by haloalkane dehalogenase: mlr5354.
- 2,4,5-Trichloro-2,5-cyclohexadiene-1-ol + H2O <=> 2,5-Dichloro-2,5-cyclohexadiene-1,4-diol + Hydrochloric acid (R05370, EC 3.8.1.5). Catalysed by haloalkane dehalogenase: mlr5354.
- Magnesium protoporphyrin monomethyl ester + S-Adenosyl-L-methionine + H2O <=> 13(1)-Hydroxy-magnesium-protoporphyrin IX 13-monomethyl ester + 5'-Deoxyadenosine + L-Methionine (R06268, EC 1.21.98.3). Catalysed by anaerobic magnesium-protoporphyrin IX monomethyl ester cyclase: mll4828.
- 13(1)-Hydroxy-magnesium-protoporphyrin IX 13-monomethyl ester + S-Adenosyl-L-methionine <=> 13(1)-Oxo-magnesium-protoporphyrin IX 13-monomethyl ester + 5'-Deoxyadenosine + L-Methionine (R06269, EC 1.21.98.3). Catalysed by anaerobic magnesium-protoporphyrin IX monomethyl ester cyclase: mll4828.
- 13(1)-Oxo-magnesium-protoporphyrin IX 13-monomethyl ester + S-Adenosyl-L-methionine <=> Divinylprotochlorophyllide + 5'-Deoxyadenosine + L-Methionine (R06270, EC 1.21.98.3). Catalysed by anaerobic magnesium-protoporphyrin IX monomethyl ester cyclase: mll4828.

## Other genes on the map
- mll6630: cytochrome-c oxidase FixN chain [K00404; EC 7.1.1.9]
- mlr6411: cytochrome-c oxidase FixN chain [K00404; EC 7.1.1.9]
- mll6629: cytochrome-c oxidase FixO chain [K00405]
- mlr6412: cytochrome-c oxidase FixO chain [K00405]
- mll6628: cytochrome-c oxidase FixP chain [K00406]
- mll9632: cytochrome C oxidase subunit III [K00406]
- mlr6414: cytochrome-c oxidase FixP chain [K00406]
- nitrogen fixation protein (msl6627): FixQ [K00407]
- msr6413: cytochrome-c oxidase FixQ chain [K00407]
- mll2707: ubiquinol-cytochrome c reductase iron-sulfur subunit [K00411; EC 7.1.1.8]
- mlr0970: ubiquinol-cytochrome c reductase iron-sulfur subunit [K00411; EC 7.1.1.8]
- mll2706: ubiquinol-cytochrome c reductase cytochrome b subunit [K00412]
- mlr0971: ubiquinol-cytochrome c reductase iron-sulfur subunit [K00412]
- mll2705: cytochrome c1 [K00413]
- mlr7411: Fo ATP synthase subunit A [K02108]
- mlr7413: FoF1 ATP synthase, subunit B [K02109]
- mlr7415: Fo ATP synthase B chain [K02109]
- msr7412: Fo ATP synthase subunit C [K02110]
- mll4065: ATP synthetase alpha [K02111; EC 7.1.2.2, 7.2.2.1]
- mll4060: ATP synthase beta subunit [K02112; EC 7.1.2.2, 7.2.2.1]
- mll4066: ATP synthetase delta [K02113]
- mll4059: ATP synthase epsilon subunit (atp-9) [K02114]
- mll4063: ATP synthase gamma subunit [K02115]
- mlr7495: cytochrome-c oxidase assembly protein [K02258]
- mll9630: cytochrome C oxidase subunit I [K02274; EC 7.1.1.9]
- mlr1041: cytochrome c oxidase subunit I [K02274; EC 7.1.1.9]
- mlr7491: cytochrome c oxidase subunit I [K02274; EC 7.1.1.9]
- mll9631: cytochrome oxidase subunit II [K02275; EC 7.1.1.9]
- mlr1039: cytochrome c oxidase subunit II [K02275; EC 7.1.1.9]
- mlr7490: cytochrome c oxidase subunit II [K02275; EC 7.1.1.9]
- mlr1042: cytochrome c oxidase subunit III [K02276; EC 7.1.1.9]
- mlr1043: cytochrome c oxidase subunit III [K02276; EC 7.1.1.9]
- mlr7496: cytochrome c oxidase subunit III [K02276; EC 7.1.1.9]
- mlr1044: cytochrome c oxidase subunit IV [K02277; EC 7.1.1.9]
- mlr6848: cytochrome o ubiquinol oxidase subunit III [K02299]
- mlr6849: cytochrome o ubiquinol oxidase subunit IV [K02300]
- mll7581: hypothetical protein [K02431; EC 5.1.3.29]
- mlr8491: hypothetical protein [K02431; EC 5.1.3.29]
- mlr2567: unknown protein [K02841; EC 2.4.99.23]
- mlr2566: ADP-heptose-LPS heptosyltransferase [K02843; EC 2.4.99.24]
- mll7573: O-antigen ligase [K02847; EC 2.4.99.26]
- mll1561: penicillin-binding protein [K03587; EC 3.4.16.4]
- mll3783: peptidoglycan transglycosylase [K03814; EC 2.4.99.28]
- mlr0365: NADH dehydrogenase [K03885; EC 1.6.5.9]
- mll3238: penicillin-binding protein [K05366; EC 2.4.99.28, 3.4.16.4]
- mll7657: penicillin-binding protein [K05366; EC 2.4.99.28, 3.4.16.4]
- mlr0215: penicillin-binding protein [K05366; EC 2.4.99.28, 3.4.16.4]
- mlr1664: penicillin binding protein [K05367; EC 2.4.99.28]
- mll0426: penicillin binding protein [K07258; EC 3.4.16.4]
- mlr0666: penicillin-binding protein [K07258; EC 3.4.16.4]
- mll1048: cytochrome c [K08738]
- mll5495: cytochrome c [K08738]
- mlr2752: cytochrome c2 [K08738]
- mlr4905: cytochrome c-1 [K08738]
- mll9373: acyl-CoA-6-aminopenicillanic acid acyltransferase [K19200]
- mlr4110: acid phosphatase [K21302; EC 3.1.3.64]

The pathway described above: Metabolic pathways - Mesorhizobium japonicum MAFF 303099
KEGG pathway mlo01100

## Modules complete in this genome
- Valine/isoleucine biosynthesis, pyruvate => valine / 2-oxobutanoate => isoleucine (M00019)
- Serine biosynthesis, glycerate-3P => serine (M00020)
- Cysteine biosynthesis, serine => cysteine (M00021)
- Shikimate pathway, phosphoenolpyruvate + erythrose-4P => chorismate (M00022)
- Tryptophan biosynthesis, chorismate => tryptophan (M00023)
- Tetrahydrofolate biosynthesis, GTP => THF (M00126)
- C10-C20 isoprenoid biosynthesis, bacteria (M00364)
- Histidine biosynthesis, PRPP => histidine (M00026)
- Ornithine biosynthesis, glutamate => ornithine (M00028)
- Methionine degradation (M00035)
- Pyrimidine degradation, uracil => beta-alanine, thymine => 3-aminoisobutanoate (M00046)
- De novo purine biosynthesis, PRPP + glutamine => IMP (M00048)
- Adenine ribonucleotide biosynthesis, IMP => ADP,ATP (M00049)
- Guanine ribonucleotide biosynthesis, IMP => GDP,GTP (M00050)
- Pyrimidine ribonucleotide biosynthesis, UMP => UDP/UTP,CDP/CTP (M00052)
- Cytochrome c oxidase, cbb3-type (M00156)
- Polyamine biosynthesis, arginine => ornithine => putrescine (M00134)
- beta-Oxidation, acyl-CoA synthesis (M00086)
- GABA biosynthesis, eukaryotes, putrescine => GABA (M00135)
- Glucuronate degradation, glucuronate => pyruvate + glyceraldehyde-3P (M00061)
- ADP-LDmanHep biosynthesis, sedoheptulose-7P => ADP-LDmanHep (M00064)
- C1-unit interconversion, prokaryotes (M00140)
- Cysteine biosynthesis, homocysteine + serine => cysteine (M00338)
- Histidine degradation, histidine => N-formiminoglutamate => glutamate (M00045)
- NADH:quinone oxidoreductase, prokaryotes (M00144)
- Succinate dehydrogenase, prokaryotes (M00149)
- Citrate cycle, first carbon oxidation, oxaloacetate => 2-oxoglutarate (M00010)
- Citrate cycle, second carbon oxidation, 2-oxoglutarate => oxaloacetate (M00011)
- Glyoxylate cycle (M00012)
- Glycolysis, core module involving three-carbon compounds (M00002)
- Gluconeogenesis, oxaloacetate => fructose-6P (M00003)
- Pentose phosphate pathway (Pentose phosphate cycle) (M00004)
- PRPP biosynthesis, ribose-5P => PRPP (M00005)
- Pentose phosphate pathway, oxidative phase, glucose-6P => ribulose-5P (M00006)
- Glycolysis (Embden-Meyerhof pathway), glucose => pyruvate (M00001)
- NAD biosynthesis, aspartate => quinolinate => NAD (M00115)
- Glutathione biosynthesis, glutamate => glutathione (M00118)
- Pantothenate biosynthesis, valine/L-aspartate => pantothenate (M00119)
- Pentose phosphate pathway, non-oxidative phase, fructose-6P => ribose-5P (M00007)
- Entner-Doudoroff pathway, glucose-6P => glyceraldehyde-3P + pyruvate (M00008)
- Citrate cycle (TCA cycle, Krebs cycle) (M00009)
- Proline biosynthesis, glutamate => proline (M00015)
- Lysine biosynthesis, succinyl-DAP pathway, aspartate => lysine (M00016)
- Threonine biosynthesis, aspartate => homoserine => threonine (M00018)
- Coenzyme A biosynthesis, pantothenate => CoA (M00120)
- Biotin biosynthesis, pimeloyl-ACP/CoA => biotin (M00123)
- Propanoyl-CoA metabolism, propanoyl-CoA => succinyl-CoA (M00741)
- Cytochrome bc1 complex respiratory unit (M00151)
- Cytochrome c oxidase, prokaryotes (M00155)
- UDP-Glc biosynthesis, Glc => UDP-Glc (M00549)
- Galactonate degradation, De Ley-Doudoroff pathway, galactonate => glycerate-3P (M00552)
- Betaine biosynthesis, choline => betaine (M00555)
- Glycine cleavage system (M00621)
- Cytochrome o ubiquinol oxidase (M00417)
- Assimilatory nitrate reduction, nitrate => ammonia (M00531)
- Isoleucine biosynthesis, threonine => 2-oxobutanoate => isoleucine (M00570)
- F-type ATPase, prokaryotes and chloroplasts (M00157)
- Leucine biosynthesis, 2-oxoisovalerate => 2-oxoisocaproate (M00432)
- Fatty acid biosynthesis, initiation (M00082)
- Fatty acid biosynthesis, elongation (M00083)
- Pyruvate oxidation, pyruvate => acetyl-CoA (M00307)
- Phosphatidylcholine (PC) biosynthesis, PE => PC (M00091)
- Phosphatidylethanolamine (PE) biosynthesis, PA => PS => PE (M00093)
- CAM (Crassulacean acid metabolism), light (M00169)
- Nitrogen fixation, nitrogen => ammonia (M00175)
- Arginine biosynthesis, ornithine => arginine (M00844)
- dTDP-L-Rha biosynthesis, Glc-1P => dTDP-L-Rha (M00793)
- Glycogen biosynthesis, glucose-1P => glycogen/starch (M00854)
- Lipoic acid biosynthesis, plants and bacteria, octanoyl-ACP => dihydrolipoyl-E2/H (M00881)
- Molybdenum cofactor biosynthesis, GTP => molybdenum cofactor (M00880)
- Betaine degradation, bacteria, betaine => pyruvate (M00975)
- Proline degradation, proline => glutamate (M00970)
- Guanine ribonucleotide degradation, GMP => Urate (M00959)
- Cobalamin biosynthesis, aerobic, uroporphyrinogen III => precorrin 2 => cobyrinate a,c-diamide (M00925)
- UDP-GlcNAc biosynthesis, prokaryotes, Fru-6P => UDP-GlcNAc (M00909)
- Adenine ribonucleotide degradation, AMP => Urate (M00958)
- Ectoine degradation, ectoine => aspartate (M00919)
- UDP-MurNAc biosynthesis, Fru-6P => UDP-MurNAc (M00995)
- GDP-L-Fuc biosynthesis, GDP-Man => GDP-L-Fuc (M01016)
- PreQ1 biosynthesis, GTP => 7-Aminomethyl-7-deazaguanine (M00988)
- UDP-Xyl/L-Ara biosynthesis, UDP-Glc => UDP-Xyl => UDP-L-Ala (M00997)
- UDP-GlcA/GalA biosynthesis, UDP-Glc => UDP-GlcA => UDP-GalA (M00999)
- GDP-Man biosynthesis, Fru-6P => GDP-Man (M01000)
